# Biosynthesis of secondary metabolites - Runella slithyformis (part 1 of 3)
KEGG pathway rsi01110
Organism: Runella slithyformis (Prokaryotes > Bacteria > Bacteroidota > Runella)
Derived from the reference map by orthology, which does not show that the pathway is active here.
Class: Pathway map

Valine/isoleucine biosynthesis, pyruvate => valine / 2-oxobutanoate => isoleucine (module M00019, complete in this genome)
(1) Pyruvate <=> (S)-2-Acetolactate. (S)-2-Acetolactate + CO2 <=> 2 Pyruvate (R00226, EC 2.2.1.6). Catalysed by acetolactate synthase I/II/III large subunit: Runsl_0757; acetolactate synthase I/III small subunit: Runsl_0756.
(2) (S)-2-Acetolactate <=> 3-Hydroxy-3-methyl-2-oxobutanoic acid (R05071, EC 1.1.1.86). Catalysed by ketol-acid reductoisomerase: Runsl_0754.
(3) 3-Hydroxy-3-methyl-2-oxobutanoic acid <=> (R)-2,3-Dihydroxy-3-methylbutanoate. (R)-2,3-Dihydroxy-3-methylbutanoate + NADP+ <=> 3-Hydroxy-3-methyl-2-oxobutanoic acid + NADPH + H+ (R04440, EC 1.1.1.86). Catalysed by ketol-acid reductoisomerase: Runsl_0754.
Alternative to steps 2-3: (S)-2-Acetolactate => (R)-2,3-Dihydroxy-3-methylbutanoate. (R)-2,3-Dihydroxy-3-methylbutanoate + NADP+ <=> (S)-2-Acetolactate + NADPH + H+ (R04439, EC 1.1.1.86). Catalysed by ketol-acid reductoisomerase: Runsl_0754.
(4) (R)-2,3-Dihydroxy-3-methylbutanoate <=> 3-Methyl-2-oxobutanoic acid. (R)-2,3-Dihydroxy-3-methylbutanoate <=> 3-Methyl-2-oxobutanoic acid + H2O (R04441, EC 4.2.1.9). Catalysed by dihydroxy-acid dehydratase: Runsl_0758.
(5) 3-Methyl-2-oxobutanoic acid <=> L-Valine. L-Valine + 2-Oxoglutarate <=> 3-Methyl-2-oxobutanoic acid + L-Glutamate (R01214, EC 2.6.1.42). Catalysed by branched-chain amino acid aminotransferase: Runsl_2120, Runsl_3138.
(6) New starting compound: 2-Oxobutanoate <=> (S)-2-Aceto-2-hydroxybutanoate. Pyruvate + 2-Oxobutanoate <=> (S)-2-Aceto-2-hydroxybutanoate + CO2 (R08648, EC 2.2.1.6). Catalysed by acetolactate synthase I/II/III large subunit: Runsl_0757; acetolactate synthase I/III small subunit: Runsl_0756.
(7) (S)-2-Aceto-2-hydroxybutanoate <=> (R)-3-Hydroxy-3-methyl-2-oxopentanoate (R05069, EC 1.1.1.86). Catalysed by ketol-acid reductoisomerase: Runsl_0754.
(8) (R)-3-Hydroxy-3-methyl-2-oxopentanoate <=> (R)-2,3-Dihydroxy-3-methylpentanoate. (R)-2,3-Dihydroxy-3-methylpentanoate + NADP+ <=> (R)-3-Hydroxy-3-methyl-2-oxopentanoate + NADPH + H+ (R05068, EC 1.1.1.86). Catalysed by ketol-acid reductoisomerase: Runsl_0754.
(9) (R)-2,3-Dihydroxy-3-methylpentanoate <=> (S)-3-Methyl-2-oxopentanoic acid. (R)-2,3-Dihydroxy-3-methylpentanoate <=> (S)-3-Methyl-2-oxopentanoic acid + H2O (R05070, EC 4.2.1.9). Catalysed by dihydroxy-acid dehydratase: Runsl_0758.
(10) (S)-3-Methyl-2-oxopentanoic acid <=> L-Isoleucine. L-Isoleucine + 2-Oxoglutarate <=> (S)-3-Methyl-2-oxopentanoic acid + L-Glutamate (R02199, EC 2.6.1.42). Catalysed by branched-chain amino acid aminotransferase: Runsl_2120, Runsl_3138.

Histidine biosynthesis, PRPP => histidine (module M00026, complete in this genome)
(1) 5-Phospho-alpha-D-ribose 1-diphosphate <=> 1-(5-Phospho-D-ribosyl)-ATP. 1-(5-Phospho-D-ribosyl)-ATP + Diphosphate <=> ATP + 5-Phospho-alpha-D-ribose 1-diphosphate (R01071, EC 2.4.2.17). Catalysed by ATP phosphoribosyltransferase: Runsl_3809.
(2) 1-(5-Phospho-D-ribosyl)-ATP <=> Phosphoribosyl-AMP. 1-(5-Phospho-D-ribosyl)-ATP + H2O <=> Phosphoribosyl-AMP + Diphosphate (R04035, EC 3.6.1.31). Catalysed by phosphoribosyl-AMP cyclohydrolase / phosphoribosyl-ATP pyrophosphohydrolase: Runsl_0833.
(3) Phosphoribosyl-AMP <=> 5-(5-Phospho-D-ribosylaminoformimino)-1-(5-phosphoribosyl)-imidazole-4-carboxamide. Phosphoribosyl-AMP + H2O <=> 5-(5-Phospho-D-ribosylaminoformimino)-1-(5-phosphoribosyl)-imidazole-4-carboxamide (R04037, EC 3.5.4.19). Catalysed by phosphoribosyl-AMP cyclohydrolase / phosphoribosyl-ATP pyrophosphohydrolase: Runsl_0833.
(4) 5-(5-Phospho-D-ribosylaminoformimino)-1-(5-phosphoribosyl)-imidazole-4-carboxamide <=> N-(5'-Phospho-D-1'-ribulosylformimino)-5-amino-1-(5''-phospho-D-ribosyl)-4-imidazolecarboxamide (R04640, EC 5.3.1.16). Catalysed by phosphoribosylformimino-5-aminoimidazole carboxamide ribotide isomerase: Runsl_2034.
(5) N-(5'-Phospho-D-1'-ribulosylformimino)-5-amino-1-(5''-phospho-D-ribosyl)-4-imidazolecarboxamide <=> D-erythro-1-(Imidazol-4-yl)glycerol 3-phosphate. N-(5'-Phospho-D-1'-ribulosylformimino)-5-amino-1-(5''-phospho-D-ribosyl)-4-imidazolecarboxamide + L-Glutamine <=> D-erythro-1-(Imidazol-4-yl)glycerol 3-phosphate + 1-(5'-Phosphoribosyl)-5-amino-4-imidazolecarboxamide + L-Glutamate (R04558, EC 4.3.2.10). Catalysed by imidazole glycerol-phosphate synthase subunit HisF: Runsl_2301, Runsl_3950; imidazole glycerol-phosphate synthase subunit HisH: Runsl_2023, Runsl_3951.
(6) D-erythro-1-(Imidazol-4-yl)glycerol 3-phosphate <=> 3-(Imidazol-4-yl)-2-oxopropyl phosphate. D-erythro-1-(Imidazol-4-yl)glycerol 3-phosphate <=> 3-(Imidazol-4-yl)-2-oxopropyl phosphate + H2O (R03457, EC 4.2.1.19). Catalysed by imidazoleglycerol-phosphate dehydratase / histidinol-phosphatase: Runsl_5579.
(7) 3-(Imidazol-4-yl)-2-oxopropyl phosphate <=> L-Histidinol phosphate. L-Histidinol phosphate + 2-Oxoglutarate <=> 3-(Imidazol-4-yl)-2-oxopropyl phosphate + L-Glutamate (R03243, EC 2.6.1.9). Catalysed by histidinol-phosphate aminotransferase: Runsl_2823, Runsl_3814, Runsl_4880, Runsl_4883.
(8) L-Histidinol phosphate <=> L-Histidinol. L-Histidinol phosphate + H2O <=> L-Histidinol + Orthophosphate (R03013, EC 3.1.3.15). Catalysed by imidazoleglycerol-phosphate dehydratase / histidinol-phosphatase: Runsl_5579; histidinol-phosphatase (PHP family): Runsl_2189.
(9) L-Histidinol <=> L-Histidinal. L-Histidinol + NAD+ <=> L-Histidinal + NADH + H+ (R03012, EC 1.1.1.23). Catalysed by histidinol dehydrogenase: Runsl_3810.
(10) L-Histidinal <=> L-Histidine. L-Histidinal + H2O + NAD+ <=> L-Histidine + NADH + H+ (R01163, EC 1.1.1.23). Catalysed by histidinol dehydrogenase: Runsl_3810.

Heme biosynthesis, plants and bacteria, glutamate => heme (module M00121, complete in this genome)
(1) L-Glutamate <=> L-Glutamyl-tRNA(Glu). tRNA(Glu) + L-Glutamate + ATP <=> L-Glutamyl-tRNA(Glu) + Diphosphate + AMP (R05578, EC 6.1.1.17). Catalysed by glutamyl-tRNA synthetase: Runsl_2187.
(2) L-Glutamyl-tRNA(Glu) <=> (S)-4-Amino-5-oxopentanoate. L-Glutamyl-tRNA(Glu) + NADPH + H+ <=> (S)-4-Amino-5-oxopentanoate + tRNA(Glu) + NADP+ (R04109, EC 1.2.1.70). Catalysed by glutamyl-tRNA reductase: Runsl_1620.
(3) (S)-4-Amino-5-oxopentanoate <=> 5-Aminolevulinate. 5-Aminolevulinate <=> (S)-4-Amino-5-oxopentanoate (R02272, EC 5.4.3.8). Catalysed by glutamate-1-semialdehyde 2,1-aminomutase: Runsl_0540.
(4) 5-Aminolevulinate <=> Porphobilinogen. 2 5-Aminolevulinate <=> Porphobilinogen + 2 H2O (R00036, EC 4.2.1.24). Catalysed by porphobilinogen synthase: Runsl_1501.
(5) Porphobilinogen <=> Hydroxymethylbilane. 4 Porphobilinogen + H2O <=> Hydroxymethylbilane + 4 Ammonia (R00084, EC 2.5.1.61). Catalysed by hydroxymethylbilane synthase: Runsl_2522.
(6) Hydroxymethylbilane <=> Uroporphyrinogen III. Hydroxymethylbilane <=> Uroporphyrinogen III + H2O (R03165, EC 4.2.1.75). Catalysed by uroporphyrinogen-III synthase: Runsl_3516.
(7) Uroporphyrinogen III <=> Coproporphyrinogen III. Uroporphyrinogen III <=> Coproporphyrinogen III + 4 CO2 (R03197, EC 4.1.1.37). Catalysed by uroporphyrinogen decarboxylase: Runsl_1453.
(8) Coproporphyrinogen III <=> Protoporphyrinogen IX. Coproporphyrinogen III + Oxygen <=> Protoporphyrinogen IX + 2 CO2 + 2 H2O (R03220, EC 1.3.3.3). Catalysed by coproporphyrinogen III oxidase: Runsl_4598. Alternatively: Coproporphyrinogen III + 2 S-Adenosyl-L-methionine <=> Protoporphyrinogen IX + 2 CO2 + 2 L-Methionine + 2 5'-Deoxyadenosine (R06895, EC 1.3.98.3). Catalysed by oxygen-independent coproporphyrinogen III oxidase: Runsl_5252.
(9) Protoporphyrinogen IX => Protoporphyrin. Protoporphyrinogen IX + 3 Acceptor <=> Protoporphyrin + 3 Reduced acceptor (R12605, EC 1.3.99.-). Catalysed by protoporphyrinogen IX oxidase: Runsl_3021.
(10) Protoporphyrin <=> Heme. Protoporphyrin + Fe2+ <=> Heme + 2 H+ (R00310, EC 4.98.1.1). Catalysed by protoporphyrin/coproporphyrin ferrochelatase: Runsl_2329.

Riboflavin biosynthesis, plants and bacteria, GTP => riboflavin/FMN/FAD (module M00125, complete in this genome)
(1) GTP <=> 2,5-Diamino-6-(5-phospho-D-ribosylamino)pyrimidin-4(3H)-one. GTP + 4 H2O <=> Formate + 2,5-Diamino-6-(5-phospho-D-ribosylamino)pyrimidin-4(3H)-one + 2 Orthophosphate (R00425, EC 3.5.4.25). Catalysed by 3,4-dihydroxy 2-butanone 4-phosphate synthase / GTP cyclohydrolase II: Runsl_2098.
(2) 2,5-Diamino-6-(5-phospho-D-ribosylamino)pyrimidin-4(3H)-one <=> 5-Amino-6-(5'-phosphoribosylamino)uracil. 2,5-Diamino-6-(5-phospho-D-ribosylamino)pyrimidin-4(3H)-one + H2O <=> 5-Amino-6-(5'-phosphoribosylamino)uracil + Ammonia (R03459, EC 3.5.4.26). Catalysed by diaminohydroxyphosphoribosylaminopyrimidine deaminase / 5-amino-6-(5-phosphoribosylamino)uracil reductase: Runsl_3162.
(3) 5-Amino-6-(5'-phosphoribosylamino)uracil <=> 5-Amino-6-(5'-phospho-D-ribitylamino)uracil. 5-Amino-6-(5'-phospho-D-ribitylamino)uracil + NADP+ <=> 5-Amino-6-(5'-phosphoribosylamino)uracil + NADPH + H+ (R03458, EC 1.1.1.193). Catalysed by diaminohydroxyphosphoribosylaminopyrimidine deaminase / 5-amino-6-(5-phosphoribosylamino)uracil reductase: Runsl_3162.
(4) 5-Amino-6-(5'-phospho-D-ribitylamino)uracil <=> 5-Amino-6-(1-D-ribitylamino)uracil. 5-Amino-6-(5'-phospho-D-ribitylamino)uracil + H2O <=> 5-Amino-6-(1-D-ribitylamino)uracil + Orthophosphate (R07280, EC 3.1.3.104). Catalysed by FMN hydrolase / 5-amino-6-(5-phospho-D-ribitylamino)uracil phosphatase: Runsl_0892.
(5) New starting compound: D-Ribulose 5-phosphate <=> L-3,4-Dihydroxybutan-2-one 4-phosphate. D-Ribulose 5-phosphate <=> L-3,4-Dihydroxybutan-2-one 4-phosphate + Formate (R07281, EC 4.1.99.12). Catalysed by 3,4-dihydroxy 2-butanone 4-phosphate synthase / GTP cyclohydrolase II: Runsl_2098.
(6) 5-Amino-6-(1-D-ribitylamino)uracil + L-3,4-Dihydroxybutan-2-one 4-phosphate <=> 6,7-Dimethyl-8-(D-ribityl)lumazine. 5-Amino-6-(1-D-ribitylamino)uracil + L-3,4-Dihydroxybutan-2-one 4-phosphate <=> 6,7-Dimethyl-8-(D-ribityl)lumazine + 2 H2O + Orthophosphate (R04457, EC 2.5.1.78). Catalysed by 6,7-dimethyl-8-ribityllumazine synthase: Runsl_2022.
(7) 6,7-Dimethyl-8-(D-ribityl)lumazine <=> Riboflavin. 2 6,7-Dimethyl-8-(D-ribityl)lumazine <=> Riboflavin + 5-Amino-6-(1-D-ribitylamino)uracil (R00066, EC 2.5.1.9). Catalysed by riboflavin synthase: Runsl_1886.
(8) Riboflavin <=> FMN. ATP + Riboflavin <=> ADP + FMN (R00549, EC 2.7.1.26). Catalysed by riboflavin kinase / FMN adenylyltransferase: Runsl_4811.
(9) FMN <=> FAD. ATP + FMN <=> Diphosphate + FAD (R00161, EC 2.7.7.2). Catalysed by riboflavin kinase / FMN adenylyltransferase: Runsl_4811.

Lysine biosynthesis, DAP aminotransferase pathway, aspartate => lysine (module M00527, complete in this genome)
(1) L-Aspartate <=> 4-Phospho-L-aspartate. ATP + L-Aspartate <=> ADP + 4-Phospho-L-aspartate (R00480, EC 2.7.2.4). Catalysed by aspartate kinase: Runsl_1054; bifunctional aspartokinase / homoserine dehydrogenase 1: Runsl_0408.
(2) 4-Phospho-L-aspartate <=> L-Aspartate 4-semialdehyde. L-Aspartate 4-semialdehyde + Orthophosphate + NADP+ <=> 4-Phospho-L-aspartate + NADPH + H+ (R02291, EC 1.2.1.11). Catalysed by aspartate-semialdehyde dehydrogenase: Runsl_2821.
(3) L-Aspartate 4-semialdehyde <=> (2S,4S)-4-Hydroxy-2,3,4,5-tetrahydrodipicolinate. L-Aspartate 4-semialdehyde + Pyruvate <=> (2S,4S)-4-Hydroxy-2,3,4,5-tetrahydrodipicolinate + H2O (R10147, EC 4.3.3.7). Catalysed by 4-hydroxy-tetrahydrodipicolinate synthase: Runsl_2952, Runsl_3083.
(4) (2S,4S)-4-Hydroxy-2,3,4,5-tetrahydrodipicolinate <=> 2,3,4,5-Tetrahydrodipicolinate. 2,3,4,5-Tetrahydrodipicolinate + NAD+ + H2O <=> (2S,4S)-4-Hydroxy-2,3,4,5-tetrahydrodipicolinate + NADH + H+ (R04198, EC 1.17.1.8). Catalysed by 4-hydroxy-tetrahydrodipicolinate reductase: Runsl_5608. Alternatively: 2,3,4,5-Tetrahydrodipicolinate + NADP+ + H2O <=> (2S,4S)-4-Hydroxy-2,3,4,5-tetrahydrodipicolinate + NADPH + H+ (R04199, EC 1.17.1.8). Catalysed by 4-hydroxy-tetrahydrodipicolinate reductase: Runsl_5608.
(5) 2,3,4,5-Tetrahydrodipicolinate <=> LL-2,6-Diaminoheptanedioate. LL-2,6-Diaminoheptanedioate + 2-Oxoglutarate <=> 2,3,4,5-Tetrahydrodipicolinate + L-Glutamate + H2O (R07613, EC 2.6.1.83). Catalysed by LL-diaminopimelate aminotransferase: Runsl_4550.
(6) LL-2,6-Diaminoheptanedioate <=> meso-2,6-Diaminoheptanedioate (R02735, EC 5.1.1.7). Catalysed by diaminopimelate epimerase: Runsl_5414.
(7) meso-2,6-Diaminoheptanedioate <=> L-Lysine. meso-2,6-Diaminoheptanedioate <=> L-Lysine + CO2 (R00451, EC 4.1.1.20). Catalysed by diaminopimelate decarboxylase: Runsl_5558.

Tryptophan biosynthesis, chorismate => tryptophan (module M00023, complete in this genome)
(1) Chorismate <=> Anthranilate. Chorismate + Ammonia <=> Anthranilate + Pyruvate + H2O (R00985, EC 4.1.3.27). Catalysed by anthranilate synthase component I: Runsl_2050; anthranilate synthase component II: Runsl_2525. Alternatively: Chorismate + L-Glutamine <=> Anthranilate + Pyruvate + L-Glutamate (R00986, EC 4.1.3.27). Catalysed by anthranilate synthase component I: Runsl_2050; anthranilate synthase component II: Runsl_2525.
(2) Anthranilate <=> N-(5-Phospho-D-ribosyl)anthranilate. N-(5-Phospho-D-ribosyl)anthranilate + Diphosphate <=> Anthranilate + 5-Phospho-alpha-D-ribose 1-diphosphate (R01073, EC 2.4.2.18). Catalysed by anthranilate phosphoribosyltransferase: Runsl_2521.
(3) N-(5-Phospho-D-ribosyl)anthranilate <=> 1-(2-Carboxyphenylamino)-1-deoxy-D-ribulose 5-phosphate (R03509, EC 5.3.1.24). Catalysed by phosphoribosylanthranilate isomerase: Runsl_2518, Runsl_4194.
(4) 1-(2-Carboxyphenylamino)-1-deoxy-D-ribulose 5-phosphate <=> Indoleglycerol phosphate. 1-(2-Carboxyphenylamino)-1-deoxy-D-ribulose 5-phosphate <=> Indoleglycerol phosphate + CO2 + H2O (R03508, EC 4.1.1.48). Catalysed by indole-3-glycerol phosphate synthase: Runsl_2519.
(5) Indoleglycerol phosphate <=> L-Tryptophan. L-Serine + Indoleglycerol phosphate <=> L-Tryptophan + D-Glyceraldehyde 3-phosphate + H2O (R02722, EC 4.2.1.20). Catalysed by tryptophan synthase alpha chain: Runsl_4655; tryptophan synthase beta chain: Runsl_2517; tryptophan synthase beta chain: Runsl_0533.

Threonine biosynthesis, aspartate => homoserine => threonine (module M00018, complete in this genome)
(1) L-Aspartate <=> 4-Phospho-L-aspartate. Reaction R00480 (Runsl_1054, Runsl_0408), as in step 1 of module M00527.
(2) 4-Phospho-L-aspartate <=> L-Aspartate 4-semialdehyde. Reaction R02291 (Runsl_2821), as in step 2 of module M00527.
(3) L-Aspartate 4-semialdehyde <=> L-Homoserine. L-Homoserine + NAD+ <=> L-Aspartate 4-semialdehyde + NADH + H+ (R01773, EC 1.1.1.3). Catalysed by bifunctional aspartokinase / homoserine dehydrogenase 1: Runsl_0408. Alternatively: L-Homoserine + NADP+ <=> L-Aspartate 4-semialdehyde + NADPH + H+ (R01775, EC 1.1.1.3). Catalysed by bifunctional aspartokinase / homoserine dehydrogenase 1: Runsl_0408.
(4) L-Homoserine <=> O-Phospho-L-homoserine. ATP + L-Homoserine <=> ADP + O-Phospho-L-homoserine (R01771, EC 2.7.1.39). Catalysed by homoserine kinase: Runsl_3038.
(5) O-Phospho-L-homoserine <=> L-Threonine. O-Phospho-L-homoserine + H2O <=> L-Threonine + Orthophosphate (R01466, EC 4.2.3.1). Catalysed by threonine synthase: Runsl_0196.

Lycopene biosynthesis, geranylgeranyl-PP => lycopene (module M00097, complete in this genome)
(1) Geranylgeranyl diphosphate <=> Prephytoene diphosphate. 2 Geranylgeranyl diphosphate <=> Diphosphate + Prephytoene diphosphate (R02065, EC 2.5.1.32). Catalysed by 15-cis-phytoene synthase: Runsl_2479.
(2) Prephytoene diphosphate <=> 15-cis-Phytoene. Prephytoene diphosphate <=> Diphosphate + 15-cis-Phytoene (R04218, EC 2.5.1.32). Catalysed by 15-cis-phytoene synthase: Runsl_2479.
(3) 15-cis-Phytoene <=> 15,9'-dicis-Phytofluene. Reaction R09653. No gene is listed for this step.
(4) 15,9'-dicis-Phytofluene <=> 9,15,9'-tricis-zeta-Carotene. Reaction R09654. No gene is listed for this step.
(5) 9,15,9'-tricis-zeta-Carotene <=> 9,9'-dicis-zeta-Carotene. Reaction R09655. No gene is listed for this step.
(6) 9,9'-dicis-zeta-Carotene <=> 7,9,9'-tricis-Neurosporene. Reaction R09656. No gene is listed for this step.
(7) 7,9,9'-tricis-Neurosporene <=> 7,9,7',9'-tetracis-Lycopene. Reaction R09658. No gene is listed for this step.
(8) 7,9,7',9'-tetracis-Lycopene <=> Lycopene. Reaction R07512. No gene is listed for this step.
(9) From the product of step 2: 15-cis-Phytoene <=> all-trans-Phytofluene. 15-cis-Phytoene + Acceptor <=> all-trans-Phytofluene + Reduced acceptor (R09692, EC 1.3.99.28, 1.3.99.29, 1.3.99.31). Catalysed by phytoene desaturase: Runsl_2480.
(10) all-trans-Phytofluene <=> all-trans-zeta-Carotene. all-trans-Phytofluene + Acceptor <=> all-trans-zeta-Carotene + Reduced acceptor (R04787, EC 1.3.99.28, 1.3.99.29, 1.3.99.31). Catalysed by phytoene desaturase: Runsl_2480.
(11) all-trans-zeta-Carotene <=> all-trans-Neurosporene. all-trans-zeta-Carotene + Reduced acceptor + Oxygen <=> all-trans-Neurosporene + 2 H2O + Acceptor (R04798, EC 1.3.99.26, 1.3.99.28, 1.3.99.31). Catalysed by phytoene desaturase: Runsl_2480.
(12) all-trans-Neurosporene <=> Lycopene. all-trans-Neurosporene + Reduced acceptor + Oxygen <=> Lycopene + Acceptor + 2 H2O (R04800, EC 1.3.99.26, 1.3.99.31). Catalysed by phytoene desaturase: Runsl_2480.

Leucine biosynthesis, 2-oxoisovalerate => 2-oxoisocaproate (module M00432, complete in this genome)
(1) 3-Methyl-2-oxobutanoic acid + Acetyl-CoA <=> alpha-Isopropylmalate. alpha-Isopropylmalate + CoA <=> Acetyl-CoA + 3-Methyl-2-oxobutanoic acid + H2O (R01213, EC 2.3.3.13). Catalysed by 2-isopropylmalate synthase: Runsl_0614.
(2) alpha-Isopropylmalate <=> (2R,3S)-3-Isopropylmalate. alpha-Isopropylmalate <=> 2-Isopropylmaleate + H2O (R03968, EC 4.2.1.33). Catalysed by 3-isopropylmalate/(R)-2-methylmalate dehydratase large subunit: Runsl_0746; 3-isopropylmalate/(R)-2-methylmalate dehydratase small subunit: Runsl_0745. Then: (2R,3S)-3-Isopropylmalate <=> 2-Isopropylmaleate + H2O (R04001, EC 4.2.1.33). Catalysed by 3-isopropylmalate/(R)-2-methylmalate dehydratase large subunit: Runsl_0746; 3-isopropylmalate/(R)-2-methylmalate dehydratase small subunit: Runsl_0745.
(3) (2R,3S)-3-Isopropylmalate => 4-Methyl-2-oxopentanoate. (2R,3S)-3-Isopropylmalate + NAD+ <=> (2S)-2-Isopropyl-3-oxosuccinate + NADH + H+ (R04426, EC 1.1.1.85). Catalysed by 3-isopropylmalate dehydrogenase: Runsl_0742. Then: 4-Methyl-2-oxopentanoate + CO2 <=> (2S)-2-Isopropyl-3-oxosuccinate (R01652). Non-enzymatic.

dTDP-L-Rha biosynthesis, Glc-1P => dTDP-L-Rha (module M00793, complete in this genome)
(1) D-Glucose 1-phosphate <=> dTDP-glucose. dTTP + D-Glucose 1-phosphate <=> Diphosphate + dTDP-glucose (R02328, EC 2.7.7.24). Catalysed by glucose-1-phosphate thymidylyltransferase: Runsl_1885, Runsl_4684.
(2) dTDP-glucose <=> dTDP-4-oxo-6-deoxy-D-glucose. dTDP-glucose <=> dTDP-4-oxo-6-deoxy-D-glucose + H2O (R06513, EC 4.2.1.46). Catalysed by dTDP-glucose 4,6-dehydratase: Runsl_2370, Runsl_3190, Runsl_4685.
(3) dTDP-4-oxo-6-deoxy-D-glucose <=> dTDP-4-dehydro-beta-L-rhamnose (R06514, EC 5.1.3.13). Catalysed by dTDP-4-dehydrorhamnose 3,5-epimerase: Runsl_3781, Runsl_4686.
(4) dTDP-4-dehydro-beta-L-rhamnose <=> dTDP-L-rhamnose. dTDP-L-rhamnose + NADP+ <=> dTDP-4-dehydro-beta-L-rhamnose + NADPH + H+ (R02777, EC 1.1.1.133). Catalysed by dTDP-4-dehydrorhamnose reductase: Runsl_4001, Runsl_4683.

Astaxanthin biosynthesis, beta-carotene => astaxanthin (module M01044, complete in this genome)
(1) beta-Carotene <=> Echinenone. beta-Carotene + 2 Reduced acceptor + 2 Oxygen <=> Echinenone + 2 Acceptor + 3 H2O (R05345, EC 1.14.99.63). Catalysed by beta-carotene/zeaxanthin 4-ketolase: Runsl_3500.
(2) Echinenone <=> Canthaxanthin. Echinenone + 2 Reduced acceptor + 2 Oxygen <=> Canthaxanthin + 2 Acceptor + 3 H2O (R07563, EC 1.14.99.63). Catalysed by beta-carotene/zeaxanthin 4-ketolase: Runsl_3500.
(3) Canthaxanthin <=> Phoenicoxanthin. Canthaxanthin + 2 Reduced ferredoxin + H+ + Oxygen <=> Phoenicoxanthin + 2 Oxidized ferredoxin + H2O (R07568, EC 1.14.15.24). Catalysed by beta-carotene 3-hydroxylase: Runsl_1382.
(4) Phoenicoxanthin <=> Astaxanthin. Phoenicoxanthin + 2 Reduced ferredoxin + H+ + Oxygen <=> Astaxanthin + 2 Oxidized ferredoxin + H2O (R07572, EC 1.14.15.24). Catalysed by beta-carotene 3-hydroxylase: Runsl_1382.

Zeaxanthin biosynthesis, lycopene => beta-carotene => zeaxanthin (module M01045, complete in this genome)
(1) Lycopene <=> gamma-Carotene (R05341, EC 5.5.1.19). Catalysed by lycopene beta-cyclase: Runsl_0235, Runsl_4034.
(2) gamma-Carotene <=> beta-Carotene (R03824, EC 5.5.1.19). Catalysed by lycopene beta-cyclase: Runsl_0235, Runsl_4034.
(3) beta-Carotene <=> beta-Cryptoxanthin. beta-Carotene + 2 Reduced ferredoxin + H+ + Oxygen <=> beta-Cryptoxanthin + 2 Oxidized ferredoxin + H2O (R07558, EC 1.14.15.24). Catalysed by beta-carotene 3-hydroxylase: Runsl_1382.
(4) beta-Cryptoxanthin <=> Zeaxanthin. beta-Cryptoxanthin + 2 Reduced ferredoxin + H+ + Oxygen <=> Zeaxanthin + 2 Oxidized ferredoxin + H2O (R07559, EC 1.14.15.24). Catalysed by beta-carotene 3-hydroxylase: Runsl_1382.

Menaquinone biosynthesis, chorismate (+ polyprenyl-PP) => menaquinol (module M00116, partly present)
(1) Chorismate <=> Isochorismate (R01717, EC 5.4.4.2). Catalysed by isochorismate synthase: Runsl_0386.
(2) Isochorismate <=> 2-Succinyl-5-enolpyruvyl-6-hydroxy-3-cyclohexene-1-carboxylate. Isochorismate + 2-Oxoglutarate <=> 2-Succinyl-5-enolpyruvyl-6-hydroxy-3-cyclohexene-1-carboxylate + CO2 (R08165, EC 2.2.1.9). Catalysed by 2-succinyl-5-enolpyruvyl-6-hydroxy-3-cyclohexene-1-carboxylate synthase: Runsl_0174.
(3) 2-Succinyl-5-enolpyruvyl-6-hydroxy-3-cyclohexene-1-carboxylate <=> (1R,6R)-6-Hydroxy-2-succinylcyclohexa-2,4-diene-1-carboxylate. Reaction R08166. No gene is listed for this step.
(4) (1R,6R)-6-Hydroxy-2-succinylcyclohexa-2,4-diene-1-carboxylate <=> 2-Succinylbenzoate. 2-Succinylbenzoate + H2O <=> (1R,6R)-6-Hydroxy-2-succinylcyclohexa-2,4-diene-1-carboxylate (R04031, EC 4.2.1.113). Catalysed by o-succinylbenzoate synthase: Runsl_3978.
(5) 2-Succinylbenzoate <=> 2-Succinylbenzoyl-CoA. ATP + 2-Succinylbenzoate + CoA <=> AMP + Diphosphate + 2-Succinylbenzoyl-CoA (R04030, EC 6.2.1.26). Catalysed by o-succinylbenzoate---CoA ligase: Runsl_1012.
(6) 2-Succinylbenzoyl-CoA <=> 1,4-Dihydroxy-2-naphthoyl-CoA. 2-Succinylbenzoyl-CoA <=> 1,4-Dihydroxy-2-naphthoyl-CoA + H2O (R07263, EC 4.1.3.36). Catalysed by naphthoate synthase: Runsl_3729.
(7) 1,4-Dihydroxy-2-naphthoyl-CoA <=> 1,4-Dihydroxy-2-naphthoate. 1,4-Dihydroxy-2-naphthoyl-CoA + H2O <=> 1,4-Dihydroxy-2-naphthoate + CoA (R07262, EC 3.1.2.28). Catalysed by 1,4-dihydroxy-2-naphthoyl-CoA hydrolase: Runsl_1656.
(8) 1,4-Dihydroxy-2-naphthoate + all-trans-Polyprenyl diphosphate <=> Demethylmenaquinol. all-trans-Polyprenyl diphosphate + 1,4-Dihydroxy-2-naphthoate <=> Demethylmenaquinol + Diphosphate + CO2 (R10757, EC 2.5.1.74). Catalysed by 1,4-dihydroxy-2-naphthoate polyprenyltransferase: Runsl_1018.
(9) Demethylmenaquinol <=> Menaquinol. Demethylmenaquinol + S-Adenosyl-L-methionine <=> Menaquinol + S-Adenosyl-L-homocysteine (R09736, EC 2.1.1.163). Catalysed by demethylmenaquinone methyltransferase / 2-methoxy-6-polyprenyl-1,4-benzoquinol methylase: Runsl_1723.

C5 isoprenoid biosynthesis, non-mevalonate pathway (module M00096, partly present)
(1) D-Glyceraldehyde 3-phosphate + Pyruvate <=> 1-Deoxy-D-xylulose 5-phosphate. Pyruvate + D-Glyceraldehyde 3-phosphate <=> 1-Deoxy-D-xylulose 5-phosphate + CO2 (R05636, EC 2.2.1.7). Catalysed by 1-deoxy-D-xylulose-5-phosphate synthase: Runsl_0824.
(2) 1-Deoxy-D-xylulose 5-phosphate <=> 2-C-Methyl-D-erythritol 4-phosphate. 2-C-Methyl-D-erythritol 4-phosphate + NADP+ <=> 1-Deoxy-D-xylulose 5-phosphate + NADPH + H+ (R05688, EC 1.1.1.267). Catalysed by 1-deoxy-D-xylulose-5-phosphate reductoisomerase: Runsl_5426.
(3) 2-C-Methyl-D-erythritol 4-phosphate <=> 4-(Cytidine 5'-diphospho)-2-C-methyl-D-erythritol. 2-C-Methyl-D-erythritol 4-phosphate + CTP <=> 4-(Cytidine 5'-diphospho)-2-C-methyl-D-erythritol + Diphosphate (R05633, EC 2.7.7.60). Catalysed by 2-C-methyl-D-erythritol 4-phosphate cytidylyltransferase: Runsl_1593.
(4) 4-(Cytidine 5'-diphospho)-2-C-methyl-D-erythritol <=> 2-Phospho-4-(cytidine 5'-diphospho)-2-C-methyl-D-erythritol. 4-(Cytidine 5'-diphospho)-2-C-methyl-D-erythritol + ATP <=> 2-Phospho-4-(cytidine 5'-diphospho)-2-C-methyl-D-erythritol + ADP (R05634, EC 2.7.1.148). Catalysed by 4-diphosphocytidyl-2-C-methyl-D-erythritol kinase: Runsl_0072.
(5) 2-Phospho-4-(cytidine 5'-diphospho)-2-C-methyl-D-erythritol <=> 2-C-Methyl-D-erythritol 2,4-cyclodiphosphate. 2-Phospho-4-(cytidine 5'-diphospho)-2-C-methyl-D-erythritol <=> 2-C-Methyl-D-erythritol 2,4-cyclodiphosphate + CMP (R05637, EC 4.6.1.12). Catalysed by 2-C-methyl-D-erythritol 2,4-cyclodiphosphate synthase: Runsl_4496.
(6) 2-C-Methyl-D-erythritol 2,4-cyclodiphosphate <=> 1-Hydroxy-2-methyl-2-butenyl 4-diphosphate. 2-C-Methyl-D-erythritol 2,4-cyclodiphosphate + 2 Reduced ferredoxin <=> 1-Hydroxy-2-methyl-2-butenyl 4-diphosphate + H2O + 2 Oxidized ferredoxin (R08689, EC 1.17.7.1). Catalysed by (E)-4-hydroxy-3-methylbut-2-enyl-diphosphate synthase: Runsl_0385. Alternatively: 1-Hydroxy-2-methyl-2-butenyl 4-diphosphate + H2O + Oxidized flavodoxin <=> 2-C-Methyl-D-erythritol 2,4-cyclodiphosphate + Reduced flavodoxin (R10859, EC 1.17.7.3). Catalysed by (E)-4-hydroxy-3-methylbut-2-enyl-diphosphate synthase: Runsl_0385.
(7) 1-Hydroxy-2-methyl-2-butenyl 4-diphosphate <=> Isopentenyl diphosphate. 1-Hydroxy-2-methyl-2-butenyl 4-diphosphate + 2 Reduced ferredoxin + 2 H+ <=> Isopentenyl diphosphate + 2 Oxidized ferredoxin + H2O (R05884, EC 1.17.7.4). Catalysed by 4-hydroxy-3-methylbut-2-en-1-yl diphosphate reductase: Runsl_2207.
(8) Isopentenyl diphosphate <=> Dimethylallyl diphosphate. Reaction R01123. No gene is listed for this step.

Siroheme biosynthesis, glutamyl-tRNA => siroheme (module M00846, partly present)
(1) L-Glutamyl-tRNA(Glu) <=> (S)-4-Amino-5-oxopentanoate. Reaction R04109 (Runsl_1620), as in step 2 of module M00121.
(2) (S)-4-Amino-5-oxopentanoate <=> 5-Aminolevulinate. Reaction R02272 (Runsl_0540), as in step 3 of module M00121.
(3) 5-Aminolevulinate <=> Porphobilinogen. Reaction R00036 (Runsl_1501), as in step 4 of module M00121.
(4) Porphobilinogen <=> Hydroxymethylbilane. Reaction R00084 (Runsl_2522), as in step 5 of module M00121.
(5) Hydroxymethylbilane <=> Uroporphyrinogen III. Reaction R03165 (Runsl_3516), as in step 6 of module M00121.
(6) Uroporphyrinogen III <=> Precorrin 2. 2 S-Adenosyl-L-methionine + Uroporphyrinogen III <=> 2 S-Adenosyl-L-homocysteine + Precorrin 2 (R03194, EC 2.1.1.107). Catalysed by uroporphyrin-III C-methyltransferase: Runsl_2438, Runsl_2536.
(7) Precorrin 2 <=> Sirohydrochlorin. Precorrin 2 + NAD+ <=> Sirohydrochlorin + NADH + H+ (R03947, EC 1.3.1.76). Catalysed by precorrin-2 dehydrogenase: Runsl_1092.
(8) Sirohydrochlorin <=> Siroheme. Reaction R02864. No gene is listed for this step.

Shikimate pathway, phosphoenolpyruvate + erythrose-4P => chorismate (module M00022, partly present)
(1) Phosphoenolpyruvate + D-Erythrose 4-phosphate <=> 2-Dehydro-3-deoxy-D-arabino-heptonate 7-phosphate. Reaction R01826. No gene is listed for this step.
